One subsystem of R_bromii_L263 (cumbof/muODE), a genome-scale metabolic model of an organism or community that the file does not name: 83 reactions and 10 genes.

1. L-Leucine:2-oxoglutarate aminotransferase, EC 2.6.1.42
   2-Oxoglutarate + L-Leucine <=> L-Glutamate + 4MOP  (cytosol)
   Genes: NZ_DS480317_1_54

2. L-Valine:2-oxoglutarate aminotransferase, EC 2.6.1.42
   2-Oxoglutarate + L-Valine <=> L-Glutamate + 3-Methyl-2-oxobutanoate  (cytosol)
   Genes: NZ_DS480317_1_54

3. L-Isoleucine:2-oxoglutarate aminotransferase, EC 2.6.1.42
   2-Oxoglutarate + L-Isoleucine <=> L-Glutamate + 3MOP  (cytosol)
   Genes: NZ_DS480317_1_54

4. (S)-3-methyl-2-oxopentanoate:NAD+ 2-oxidoreductase (CoA-methylbutanoylating), EC 1.2.1.25
   NAD + CoA + 3MOP => CO2 + NADH + 2-Methylbutyryl-CoA  (cytosol)

5. 3-methyl-2-oxobutanoate:NAD+ oxidoreductase (CoA-mehtylpropanoylating), EC 1.2.1.25
   NAD + CoA + 3-Methyl-2-oxobutanoate => CO2 + NADH + Isobutyryl-CoA  (cytosol)

6. 4-methyl-2-oxopentanoate:NAD+ oxidoreductase (CoA-mehtylpropanoylating), EC 1.2.1.25
   NAD + CoA + 4MOP => CO2 + NADH + Isovaleryl-CoA  (cytosol)

7. Dodecanoyl-[acyl-carrier protein]:malonyl-CoA C-acyltransferase(decarboxylating, oxoacyl- and enoyl-reducing), EC 1.3.1.9
   H+ + NADH + (2E)-Dodecenoyl-[acp] => NAD + Dodecanoyl-ACP  (cytosol)
   Genes: NZ_DS480320_1_31 or NZ_DS480325_1_58

8. dodecanoyl-[acyl-carrier-protein]:malonyl-[acyl-carrier-protein] C-acyltransferase (decarboxylating), EC 2.3.1.179, 2.3.1.41
   H+ + Dodecanoyl-ACP + Malonyl-acyl-carrierprotein- => CO2 + 3-oxotetradecanoyl-acp + ACP  (cytosol)
   Genes: NZ_DS480320_1_31 or NZ_DS480320_1_8 or NZ_DS480321_1_60 or NZ_DS480323_1_7 or NZ_DS480325_1_175

9. (3R)-3-Hydroxytetradecanoyl-[acyl-carrier-protein]:NADP+ oxidoreductase, EC 1.1.1.100
   NADP + HMA <=> H+ + NADPH + 3-oxotetradecanoyl-acp  (cytosol)
   Genes: NZ_DS480320_1_31 or NZ_DS480325_1_175

10. Dodecanoyl-[acyl-carrier-protein] hydrolase, EC 3.1.2.21
   H2O + Dodecanoyl-ACP => H+ + ACP + ddca  (cytosol)
   Genes: NZ_DS480317_1_95 or NZ_DS480326_1_1 or NZ_DS480326_1_67

11. (3R)-3-Hydroxybutanoyl-[acyl-carrier-protein] hydro-lyase, EC 4.2.1.59
   (R)-3-Hydroxybutanoyl-[acyl-carrier protein] => H2O + But-2-enoyl-[acyl-carrier protein]  (cytosol)

12. Butyryl-[acyl-carrier protein]:malonyl-CoA C-acyltransferase(decarboxylating, oxoacyl- and enoyl-reducing), EC 1.3.1.9
   H+ + NADH + But-2-enoyl-[acyl-carrier protein] => NAD + Butyryl-ACP  (cytosol)
   Genes: NZ_DS480320_1_31 or NZ_DS480325_1_58

13. butyryl-[acyl-carrier protein]:malonyl-[acyl-carrier-protein] C-acyltransferase (decarboxylating), EC 2.3.1.179, 2.3.1.41
   H+ + Butyryl-ACP + Malonyl-acyl-carrierprotein- => CO2 + 3-Oxohexanoyl-[acp] + ACP  (cytosol)
   Genes: NZ_DS480320_1_31 or NZ_DS480320_1_8 or NZ_DS480321_1_60 or NZ_DS480323_1_7 or NZ_DS480325_1_175

14. (3R)-3-Hydroxyhexanoyl-[acyl-carrier-protein]:NADP+ oxidoreductase, EC 1.1.1.100
   NADP + D-3-Hydroxyhexanoyl-[acp] <=> H+ + NADPH + 3-Oxohexanoyl-[acp]  (cytosol)
   Genes: NZ_DS480320_1_31 or NZ_DS480325_1_175

15. 3-hydroxyacyl-[acyl-carrier-protein] dehydratase (n-C4:0), EC 4.2.1.59
   (R)-3-Hydroxyacyl-[acyl-carrier protein] <=> H2O + But-2-enoyl-[acyl-carrier protein]  (cytosol)

16. (3R)-3-Hydroxybutanoyl-[acyl-carrier-protein] hydro-lyase, EC 2.3.1.85, 2.3.1.86
   D-3-Hydroxyhexanoyl-[acp] <=> H2O + (2E)-Hexenoyl-[acp]  (cytosol)
   Genes: NZ_DS480320_1_31 or NZ_DS480325_1_175

17. Hexanoyl-[acyl-carrier protein]:malonyl-CoA C-acyltransferase(decarboxylating, oxoacyl- and enoyl-reducing), EC 1.3.1.9
   H+ + NADH + (2E)-Hexenoyl-[acp] => NAD + Hexanoyl-ACP  (cytosol)
   Genes: NZ_DS480320_1_31 or NZ_DS480325_1_58

18. hexanoyl-[acyl-carrier protein]:malonyl-[acyl-carrier-protein] C-acyltransferase (decarboxylating), EC 2.3.1.179, 2.3.1.41
   H+ + Hexanoyl-ACP + Malonyl-acyl-carrierprotein- => CO2 + 3-oxooctanoyl-acp + ACP  (cytosol)
   Genes: NZ_DS480320_1_31 or NZ_DS480320_1_8 or NZ_DS480321_1_60 or NZ_DS480323_1_7 or NZ_DS480325_1_175

19. (3R)-3-Hydroxyoctanoyl-[acyl-carrier-protein]:NADP+ oxidoreductase, EC 1.1.1.100
   NADP + (R)-3-Hydroxyoctanoyl-[acyl-carrier protein] <=> H+ + NADPH + 3-oxooctanoyl-acp  (cytosol)
   Genes: NZ_DS480320_1_31 or NZ_DS480325_1_175

20. Hexanoyl-[acyl-carrier protein]:oxoacyl- and enoyl-reducing and thioester-hydrolysing), EC 2.3.1.85, 2.3.1.86
   H+ + NADPH + (2E)-Hexenoyl-[acp] => NADP + Hexanoyl-ACP  (cytosol)
   Genes: NZ_DS480320_1_31

21. (3R)-3-Hydroxypalmitoyl-[acyl-carrier-protein] hydro-lyase, EC 2.3.1.85, 2.3.1.86
   R-3-hydroxypalmitoyl-acyl-carrierprotein- <=> H2O + (2E)-Hexadecenoyl-[acp]  (cytosol)
   Genes: NZ_DS480320_1_31 or NZ_DS480325_1_175

22. Hexadecanoyl-[acyl-carrier protein]:malonyl-CoA C-acyltransferase(decarboxylating, oxoacyl- and enoyl-reducing), EC 1.3.1.9
   H+ + NADH + (2E)-Hexadecenoyl-[acp] => NAD + hexadecanoyl-acp  (cytosol)
   Genes: NZ_DS480320_1_31 or NZ_DS480325_1_58

23. Hexadecanoyl-[acyl-carrier protein:malonyl-CoA C-acyltransferase(decarboxylating, oxoacyl- and enoyl-reducing and thioester-hydrolysing), EC 2.3.1.85, 2.3.1.86
   H+ + NADPH + (2E)-Hexadecenoyl-[acp] => NADP + hexadecanoyl-acp  (cytosol)
   Genes: NZ_DS480320_1_31

24. trans hexadecenoyl-[acp] reductase, EC 1.3.1.9
   H+ + NADH + (2E)-Hexadecenoyl-[acp] => NAD + Palmitoyl-ACP  (cytosol)
   Genes: NZ_DS480325_1_58

25. (3R)-3-Hydroxybutanoyl-[acyl-carrier-protein] hydro-lyase, EC 2.3.1.85, 2.3.1.86
   (R)-3-Hydroxyoctanoyl-[acyl-carrier protein] => H2O + (2E)-Octenoyl-[acp]  (cytosol)
   Genes: NZ_DS480320_1_31 or NZ_DS480325_1_175

26. Octanoyl-[acyl-carrier protein]:malonyl-CoA C-acyltransferase(decarboxylating, oxoacyl- and enoyl-reducing), EC 1.3.1.9
   H+ + NADH + (2E)-Octenoyl-[acp] => NAD + Octanoyl-ACP  (cytosol)
   Genes: NZ_DS480320_1_31 or NZ_DS480325_1_58

27. Octanoyl-[acyl-carrier protein]:malonyl-[acyl-carrier-protein] C-acyltransferase (decarboxylating), EC 2.3.1.179, 2.3.1.41
   H+ + Octanoyl-ACP + Malonyl-acyl-carrierprotein- => CO2 + 3-oxodecanoyl-acp + ACP  (cytosol)
   Genes: NZ_DS480320_1_31 or NZ_DS480320_1_8 or NZ_DS480321_1_60 or NZ_DS480323_1_7 or NZ_DS480325_1_175

28. (3R)-3-Hydroxydecanoyl-[acyl-carrier-protein]:NADP+ oxidoreductase, EC 1.1.1.100
   H+ + NADPH + 3-oxodecanoyl-acp => NADP + (R)-3-Hydroxydecanoyl-[acyl-carrier protein]  (cytosol)
   Genes: NZ_DS480320_1_31 or NZ_DS480325_1_175

29. (3R)-3-Hydroxybutanoyl-[acyl-carrier-protein] hydro-lyase, EC 2.3.1.85, 2.3.1.86
   (R)-3-Hydroxydecanoyl-[acyl-carrier protein] <=> H2O + (2E)-Decenoyl-[acp]  (cytosol)
   Genes: NZ_DS480320_1_31 or NZ_DS480325_1_175

30. Decanoyl-[acyl-carrier protein]:malonyl-CoA C-acyltransferase(decarboxylating, oxoacyl- and enoyl-reducing), EC 1.3.1.9
   H+ + NADH + (2E)-Decenoyl-[acp] => NAD + Decanoyl-ACP  (cytosol)
   Genes: NZ_DS480320_1_31 or NZ_DS480325_1_58

31. Decanoyl-[acyl-carrier protein]:malonyl-[acyl-carrier-protein] C-acyltransferase (decarboxylating), EC 2.3.1.179, 2.3.1.41
   H+ + Decanoyl-ACP + Malonyl-acyl-carrierprotein- => CO2 + 3-oxododecanoyl-acp + ACP  (cytosol)
   Genes: NZ_DS480320_1_31 or NZ_DS480320_1_8 or NZ_DS480321_1_60 or NZ_DS480323_1_7 or NZ_DS480325_1_175

32. (3R)-3-Hydroxydodecanoyl-[acyl-carrier-protein]:NADP+ oxidoreductase, EC 1.1.1.100
   NADP + D-3-Hydroxydodecanoyl-[acp] <=> H+ + NADPH + 3-oxododecanoyl-acp  (cytosol)
   Genes: NZ_DS480320_1_31 or NZ_DS480325_1_175

33. fatty-acyl-ACP hydrolase, EC 3.1.2.14
   H2O + Decanoyl-ACP => H+ + ACP + Decanoate  (cytosol)

34. Decanoyl-[acyl-carrier protein]:malonyl-CoA C-acyltransferase(decarboxylating, oxoacyl- and enoyl-reducing and thioester-hydrolysing), EC 2.3.1.85, 2.3.1.86
   H+ + NADPH + (2E)-Decenoyl-[acp] => NADP + Decanoyl-ACP  (cytosol)
   Genes: NZ_DS480320_1_31

35. fatty-acyl-ACP hydrolase, EC 3.1.2.14
   H2O + Octanoyl-ACP => H+ + ACP + octanoate  (cytosol)

36. Octanoyl-[acyl-carrier protein]:malonyl-CoA C-acyltransferase(decarboxylating, oxoacyl- and enoyl-reducing and thioester-hydrolysing), EC 2.3.1.85, 2.3.1.86
   H+ + NADPH + (2E)-Octenoyl-[acp] => NADP + Octanoyl-ACP  (cytosol)
   Genes: NZ_DS480320_1_31

37. (3R)-3-Hydroxypalmitoyl-[acyl-carrier-protein] hydro-lyase, EC 2.3.1.85, 2.3.1.86
   HMA <=> H2O + (2E)-Tetradecenoyl-[acp]  (cytosol)
   Genes: NZ_DS480320_1_31 or NZ_DS480325_1_175

38. Tetradecanoyl-[acyl-carrier protein]:malonyl-CoA C-acyltransferase(decarboxylating, oxoacyl- and enoyl-reducing), EC 1.3.1.9
   H+ + NADH + (2E)-Tetradecenoyl-[acp] => NAD + Myristoyl-ACP  (cytosol)
   Genes: NZ_DS480320_1_31 or NZ_DS480325_1_58

39. Tetradecanoyl-[acyl-carrier protein]:malonyl-[acyl-carrier-protein] C-acyltransferase (decarboxylating), EC 2.3.1.179, 2.3.1.41
   H+ + Myristoyl-ACP + Malonyl-acyl-carrierprotein- => CO2 + 3-oxohexadecanoyl-acp + ACP  (cytosol)
   Genes: NZ_DS480320_1_31 or NZ_DS480320_1_8 or NZ_DS480321_1_60 or NZ_DS480323_1_7 or NZ_DS480325_1_175

40. (3R)-3-Hydroxypalmitoyl-[acyl-carrier-protein]:NADP+ oxidoreductase, EC 1.1.1.100
   NADP + R-3-hydroxypalmitoyl-acyl-carrierprotein- <=> H+ + NADPH + 3-oxohexadecanoyl-acp  (cytosol)
   Genes: NZ_DS480320_1_31 or NZ_DS480325_1_175

41. fatty-acyl-ACP hydrolase, EC 3.1.2.14
   H2O + Myristoyl-ACP => H+ + ACP + Myristic acid  (cytosol)

42. Tetradecanoyl-[acyl-carrier protein]:malonyl-CoA C-acyltransferase(decarboxylating, oxoacyl- and enoyl-reducing and thioester-hydrolysing), EC 2.3.1.85, 2.3.1.86
   H+ + NADPH + (2E)-Tetradecenoyl-[acp] => NADP + Myristoyl-ACP  (cytosol)
   Genes: NZ_DS480320_1_31

43. (3R)-3-Hydroxybutanoyl-[acyl-carrier protein]:NADP+ oxidoreductase, EC 1.1.1.100
   NADP + (R)-3-Hydroxybutanoyl-[acyl-carrier protein] <=> H+ + NADPH + Acetoacetyl-ACP  (cytosol)
   Genes: NZ_DS480320_1_31 or NZ_DS480325_1_175

44. Acyl-[acyl-carrier-protein]:malonyl-[acyl-carrier-protein] C-acyltransferase (decarboxylating), EC 2.3.1.179, 2.3.1.41
   H+ + Malonyl-acyl-carrierprotein- + Acetyl-ACP => CO2 + Acetoacetyl-ACP + ACP  (cytosol)
   Genes: NZ_DS480320_1_31 or NZ_DS480320_1_8 or NZ_DS480321_1_60 or NZ_DS480323_1_7 or NZ_DS480325_1_175

45. Dodecanoyl-[acyl-carrier protein]: malonyl-CoA C-acyltransferase(decarboxylating, oxoacyl- and enoyl-reducing and thioester-hydrolysing), EC 2.3.1.85, 2.3.1.86
   H+ + NADPH + (2E)-Dodecenoyl-[acp] => NADP + Dodecanoyl-ACP  (cytosol)
   Genes: NZ_DS480320_1_31

46. 4-methyl-3-oxo-hexanoyl-ACP:NADP+ oxidoreductase, EC 1.1.1.100
   H+ + NADPH + 4-methyl-3-oxo-hexanoyl-ACP <=> NADP + 4-methyl-3-hydroxy-hexanoyl-ACP  (cytosol)
   Genes: NZ_DS480325_1_175

47. 6-methyl-3-oxo-octanoyl-ACP:NADP+ oxidoreductase, EC 1.1.1.100
   H+ + NADPH + 6-methyl-3-oxo-octanoyl-ACP <=> NADP + 6-methyl-3-hydroxy-octanoyl-ACP  (cytosol)
   Genes: NZ_DS480325_1_175

48. 8-methyl-3-oxo-decanoyl-ACP:NADP+ oxidoreductase, EC 1.1.1.100
   H+ + NADPH + 8-methyl-3-oxo-decanoyl-ACP <=> NADP + 8-methyl-3-hydroxy-decanoyl-ACP  (cytosol)
   Genes: NZ_DS480325_1_175

49. 10-methyl-3-oxo-dodecanoyl-ACP:NADP+ oxidoreductase, EC 1.1.1.100
   H+ + NADPH + 10-methyl-3-oxo-dodecanoyl-ACP <=> NADP + 10-methyl-3-hydroxy-dodecanoyl-ACP  (cytosol)
   Genes: NZ_DS480325_1_175

50. 12-methyl-3-oxo-tetra-decanoyl-ACP:NADP+ oxidoreductase, EC 1.1.1.100
   H+ + NADPH + 12-methyl-3-oxo-tetra-decanoyl-ACP <=> NADP + 12-methyl-3-hydroxy-tetra-decanoyl-ACP  (cytosol)
   Genes: NZ_DS480325_1_175

51. 14-methyl-3-oxo-hexa-decanoyl-ACP:NADP+ oxidoreductase, EC 1.1.1.100
   H+ + NADPH + 14-methyl-3-oxo-hexa-decanoyl-ACP <=> NADP + 14-methyl-3-hydroxy-hexa-decanoyl-ACP  (cytosol)
   Genes: NZ_DS480325_1_175

52. 5-methyl-3-oxo-hexanoyl-ACP:NADP+ oxidoreductase, EC 1.1.1.100
   H+ + NADPH + 5-methyl-3-oxo-hexanoyl-ACP <=> NADP + 5-methyl-3-hydroxy-hexanoyl-ACP  (cytosol)
   Genes: NZ_DS480325_1_175

53. 7-methyl-3-oxo-octanoyl-ACP:NADP+ oxidoreductase, EC 1.1.1.100
   H+ + NADPH + 7-methyl-3-oxo-octanoyl-ACP <=> NADP + 7-methyl-3-hydroxy-octanoyl-ACP  (cytosol)
   Genes: NZ_DS480325_1_175

54. 9-methyl-3-oxo-decanoyl-ACP:NADP+ oxidoreductase, EC 1.1.1.100
   H+ + NADPH + 9-methyl-3-oxo-decanoyl-ACP <=> NADP + 9-methyl-3-hydroxy-decanoyl-ACP  (cytosol)
   Genes: NZ_DS480325_1_175

55. 11-methyl-3-oxo-dodecanoyl-ACP:NADP+ oxidoreductase, EC 1.1.1.100
   H+ + NADPH + 11-methyl-3-oxo-dodecanoyl-ACP <=> NADP + 11-methyl-3-hydroxy-dodecanoyl-ACP  (cytosol)
   Genes: NZ_DS480325_1_175

56. 13-methyl-3-oxo-tetra-decanoyl-ACP:NADP+ oxidoreductase, EC 1.1.1.100
   H+ + NADPH + 13-methyl-3-oxo-tetra-decanoyl-ACP <=> NADP + 13-methyl-3-hydroxy-tetra-decanoyl-ACP  (cytosol)
   Genes: NZ_DS480325_1_175

57. 15-methyl-3-oxo-hexa-decanoyl-ACP:NADP+ oxidoreductase, EC 1.1.1.100
   H+ + NADPH + 15-methyl-3-oxo-hexa-decanoyl-ACP <=> NADP + 15-methyl-3-hydroxy-hexa-decanoyl-ACP  (cytosol)
   Genes: NZ_DS480325_1_175

58. 4-methyl-3-oxo-pentanoyl-ACP:NADP+ oxidoreductase, EC 1.1.1.100
   H+ + NADPH + 4-methyl-3-oxo-pentanoyl-ACP <=> NADP + 4-methyl-3-hydroxy-pentanoyl-ACP  (cytosol)
   Genes: NZ_DS480325_1_175

59. 6-methyl-3-oxo-heptanoyl-ACP:NADP+ oxidoreductase, EC 1.1.1.100
   H+ + NADPH + 6-methyl-3-oxo-heptanoyl-ACP <=> NADP + 6-methyl-3-hydroxy-heptanoyl-ACP  (cytosol)
   Genes: NZ_DS480325_1_175

60. 8-methyl-3-oxo-nonanoyl-ACP:NADP+ oxidoreductase, EC 1.1.1.100
   H+ + NADPH + 8-methyl-3-oxo-nonanoyl-ACP <=> NADP + 8-methyl-3-hydroxy-nonanoyl-ACP  (cytosol)
   Genes: NZ_DS480325_1_175

61. 10-methyl-3-oxo-undecanoyl-ACP:NADP+ oxidoreductase, EC 1.1.1.100
   H+ + NADPH + 10-methyl-3-oxo-undecanoyl-ACP <=> NADP + 10-methyl-3-hydroxy-undecanoyl-ACP  (cytosol)
   Genes: NZ_DS480325_1_175

62. 12-methyl-3-oxo-tridecanoyl-ACP:NADP+ oxidoreductase, EC 1.1.1.100
   H+ + NADPH + 12-methyl-3-oxo-tridecanoyl-ACP <=> NADP + 12-methyl-3-hydroxy-tridecanoyl-ACP  (cytosol)
   Genes: NZ_DS480325_1_175

63. 14-methyl-3-oxo-pentadecanoyl-ACP:NADP+ oxidoreductase, EC 1.1.1.100
   H+ + NADPH + 14-methyl-3-oxo-pentadecanoyl-ACP <=> NADP + 14-methyl-3-hydroxy-pentadecanoyl-ACP  (cytosol)
   Genes: NZ_DS480325_1_175

64. 3-Hydroxyoctodecanoyl-ACP:NADP+ oxidoreductase, EC 1.1.1.100
   H+ + NADPH + 3-Oxooctodecanoyl-ACP <=> NADP + 3-Hydroxyoctodecanoyl-ACP  (cytosol)
   Genes: NZ_DS480325_1_175

65. acyl-[acyl-carrier-protein]:NAD+ oxidoreductase, EC 1.3.1.9
   H+ + NADH + trans-2,3-Dehydroacyl-[acyl-carrier protein] => NAD + Acyl-[acyl-carrier protein]  (cytosol)
   Genes: NZ_DS480325_1_58

66. (3R)-3-Hydroxypalmitoyl-[acyl-carrier protein] hydro-lyase, EC 4.2.1.59
   R-3-hydroxypalmitoyl-acyl-carrierprotein- <=> H2O + 2-Hexadecenoyl-[acyl-carrier protein]  (cytosol)

67. rxn07579, EC 1.3.1.9
   H+ + NADH + (2E)-Octadecenoyl-[acp] => NAD + Stearoyl-[acyl-carrier protein]  (cytosol)
   Genes: NZ_DS480325_1_58

68. RXN-9548, EC 3.1.2.14
   H2O + Stearoyl-[acyl-carrier protein] => H+ + ACP + ocdca  (cytosol)

69. 3-oxoacyl-[acyl-carrier-protein] reductase (n-C12:1), EC 1.1.1.100
   H+ + NADPH + 3-oxo-cis-dodec-5-enoyl-[acyl-carrier protein] <=> NADP + (R)-3-hydroxy-cis-dodec-5-enoyl-[acyl-carrier protein]  (cytosol)
   Genes: NZ_DS480325_1_175

70. 3-hydroxyacyl-[acyl-carrier-protein] dehydratase (n-C12:1), EC 4.2.1.59
   (R)-3-hydroxy-cis-dodec-5-enoyl-[acyl-carrier protein] => H2O + trans-3-cis-5-dodecenoyl-[acyl-carrier protein]  (cytosol)

71. enoyl-[acyl-carrier-protein] reductase (NADH) (n-C12:1), EC 1.3.1.9
   H+ + NADH + trans-3-cis-5-dodecenoyl-[acyl-carrier protein] <=> NAD + cis-dodec-5-enoyl-[acyl-carrier protein]  (cytosol)
   Genes: NZ_DS480325_1_58

72. 3-oxoacyl-[acyl-carrier-protein] reductase (n-C14:1), EC 1.1.1.100
   H+ + NADPH + 3-oxo-cis-myristol-7-eoyl-[acyl-carrier protein] <=> NADP + (R)-3-hydroxy-cis-myristol-7-eoyl-[acyl-carrier protein]  (cytosol)
   Genes: NZ_DS480325_1_175

73. 3-hydroxyacyl-[acyl-carrier-protein] dehydratase (n-C14:1), EC 4.2.1.59
   (R)-3-hydroxy-cis-myristol-7-eoyl-[acyl-carrier protein] => H2O + trans-3-cis-7-myristoleoyl-[acyl-carrier protein]  (cytosol)

74. enoyl-[acyl-carrier-protein] reductase (NADH) (n-C14:1), EC 1.3.1.9
   H+ + NADH + trans-3-cis-7-myristoleoyl-[acyl-carrier protein] <=> NAD + Tetradecenoyl-ACP  (cytosol)
   Genes: NZ_DS480325_1_58

75. 3-oxoacyl-[acyl-carrier-protein] reductase (n-C16:1), EC 1.1.1.100
   H+ + NADPH + 3-oxo-cis-palm-9-eoyl-[acyl-carrier protein] <=> NADP + (R)-3-hydroxy-cis-palm-9-eoyl-[acyl-carrier protein]  (cytosol)
   Genes: NZ_DS480325_1_175

76. 3-hydroxyacyl-[acyl-carrier-protein] dehydratase (n-C16:1), EC 4.2.1.59
   (R)-3-hydroxy-cis-palm-9-eoyl-[acyl-carrier protein] => H2O + trans-3-cis-9-palmitoleoyl-[acyl-carrier protein]  (cytosol)

77. enoyl-[acyl-carrier-protein] reductase (NADH) (n-C16:1), EC 1.3.1.9
   H+ + NADH + trans-3-cis-9-palmitoleoyl-[acyl-carrier protein] <=> NAD + Hexadecenoyl-ACP  (cytosol)
   Genes: NZ_DS480325_1_58

78. 3-oxoacyl-[acyl-carrier-protein] reductase (n-C18:0), EC 1.1.1.100
   H+ + NADPH + 3-Oxooctadecanoyl-[acyl-carrier protein] <=> NADP + R-3-Hydroxyoctadecanoyl-acyl-carrierprotein-  (cytosol)
   Genes: NZ_DS480325_1_175

79. 3-hydroxyacyl-[acyl-carrier-protein] dehydratase (n-C18:0), EC 4.2.1.59
   R-3-Hydroxyoctadecanoyl-acyl-carrierprotein- => H2O + trans-octadec-2-enoyl-[acyl-carrier protein]  (cytosol)

80. 3-oxoacyl-[acyl-carrier-protein] reductase (n-C18:1), EC 1.1.1.100
   H+ + NADPH + 3-oxo-cis-vacc-11-enoyl-[acyl-carrier protein] <=> NADP + (R)-3-hydroxy-cis-vacc-11-enoyl-[acyl-carrier protein]  (cytosol)
   Genes: NZ_DS480325_1_175

81. 3-hydroxyacyl-[acyl-carrier-protein] dehydratase (n-C18:1), EC 4.2.1.59
   (R)-3-hydroxy-cis-vacc-11-enoyl-[acyl-carrier protein] => H2O + trans-3-cis-11-vacceoyl-[acyl-carrier protein]  (cytosol)

82. enoyl-[acyl-carrier-protein] reductase (NADH) (n-C18:1), EC 1.3.1.9
   H+ + NADH + trans-3-cis-11-vacceoyl-[acyl-carrier protein] <=> NAD + Octadecenoyl-ACP  (cytosol)
   Genes: NZ_DS480325_1_58

83. fatty-acyl-ACP hydrolase, EC 3.1.2.14
   H2O + Octadecanoyl-ACP => H+ + ACP + ocdca  (cytosol)

Genes: NZ_DS480317_1_54, NZ_DS480320_1_31, NZ_DS480325_1_58, NZ_DS480325_1_175, NZ_DS480320_1_8, NZ_DS480321_1_60, NZ_DS480323_1_7, NZ_DS480317_1_95, NZ_DS480326_1_1, NZ_DS480326_1_67

Subsystem: odd iso-branched-chain fatty acid biosynthesis